One subsystem of Model Exported from COBRA Toolbox (hongzhonglu/yeast_GEM_multi_omics_analysis), a genome-scale metabolic model of Saccharomyces cerevisiae S288C: 6 reactions and 3 genes.

1. H+ transport, mitochondrion-mitochondrial membrane
   H+ (s_0799) <-> H+ (s_3094)  (cytoplasm)

2. glycerol 3-phosphate transport, mitochondrion-mitochondrial membrane
   glycerol 3-phosphate (s_0770) <-> glycerol 3-phosphate (s_3218)  (cytoplasm)

3. CMP transport, mitochondrion-mitochondrial membrane
   CMP (s_0528) <-> CMP (s_3219)  (cytoplasm)
   Genes: RIM2 [YBR192W]

4. CTP transport, mitochondrion-mitochondrial membrane
   CTP (s_0541) <-> CTP (s_3093)  (cytoplasm)
   Genes: RIM2 [YBR192W]

5. phosphate transport, mitochondrion-mitochondrial membrane
   phosphate (s_1326) <-> phosphate (s_3228)  (cytoplasm)
   Genes: PIC2 [YER053C] or MIR1 [YJR077C]

6. diphosphate transport, mitochondrion-mitochondrial membrane
   diphosphate (s_0636) <-> diphosphate (s_3095)  (cytoplasm)

Subsystem: Transport [m, mm]